Fatty Acid Biosynthesis (SMP0434922)

Organism: Aeromonas media WS
Category: Metabolite Pathway / Metabolic
Propagated by homology from SMP0000919

Description:
The fatty acid biosynthesis starts from acetyl-CoA reacting either with a holo-[acp] through a 3-oxoacyl-[acp] synthase 3 resulting in an acetyl-[acp] or react with hydrogen carbonate through an ATP driven acetyl-CoA carboxylase resulting in a malonyl-CoA. Malonyl-CoA reacts with a holo-acp] through a malonyl-CoA-ACP transacylase resulting in a malonyl-[acp]. This compound can react with a KASI protein resulting in an acetyl-[acp]. A malonyl-[acp] can also react with an acetyl-[acp] through KASI and KASII or with acetyl-CoA through a beta-ketoacyl-ACP synthase to produce an acetoacetyl-[acp]. An acetoacetyl-[acp] is also known as a 3-oxoacyl-[acp]. A 3-oxoacyl-[acp] is reduced through a NDPH mediated 3-oxoacyl-[acp] reductase resulting in a (3R)-3-hydroxyacyl-[acp] (R3 hydroxydecanoyl-[acp]) which can either join the fatty acid metabolism, be dehydrated by an 3R-hydroxymyristoyl-[acp] dehydratase to produce a trans-2-enoyl-[acp] or be dehydrated by a hydroxydecanoyl-[acp] to produce a trans-delta2 decenoyl-[acp]. Trans-2-enoyl-[acp] is reduced by a NADH driven enoyl-[acp] reductase resulting in a 2,3,4-saturated fatty acyl-[acp]. This product then reacts with malonyl-[acp] through KASI and KASII resulting in a holo-acyl carrier protein and a 3- oxoacyl-[acp]. Trans-delta2 decenoyl-[acp] reacts with a 3-hydroxydecanoyl-[acp] dehydrase producing a cis-delta 3-decenoyl-ACP. This product then reacts with KASI to produce a 3-oxo-cis-delta5-dodecenoyl-[acp], which in turn is reduced by a NADPH driven 3-oxoacyl-[acp] resulting in a 3R-hydroxy cis delta5-dodecenoyl-acp. This product is dehydrated by a (3R)-hydroxymyristoyl-[acp] dehydratase resulting in a trans-delta 3- cis-delta 5-dodecenoyl-[acp] which in turn is reduced by a NADH driven enoyl-[acp] reductase resulting in a cis-delta5-dodecenoyl-acp which becomes a metabolite of fatty acid metabolism